One subsystem of AGORA2 Staphylococcus aureus subsp aureus MN8, a genome-scale metabolic model of Staphylococcus aureus subsp aureus MN8, version 2.01: 6 reactions and 6 genes.

1. D-Fructose 1-Phosphate D-Glyceraldehyde-3-Phosphate-Lyase, EC 4.1.2.13
   D-Fructose 1-phosphate ⇌ Dihydroxyacetone phosphate + D-Glyceraldehyde  (cytosol)
   Genes: HMPREF0769_RS07740
   Rhea 30854; KEGG R02568; MetaNetX MNXR99460

2. Hexokinase (D-Mannose:ATP), EC 2.7.1.1, 2.7.1.7
   ATP + D-Mannose → ADP + H+ + D-Mannose 6-phosphate  (cytosol)
   Rhea 11031; KEGG R01326; MetaNetX MNXR95795

3. Mannose-6-Phosphate Isomerase, EC 5.3.1.8
   D-Mannose 6-phosphate ⇌ D-Fructose 6-phosphate  (cytosol)
   Genes: HMPREF0769_RS04985 or HMPREF0769_RS07645
   KEGG R01819; MetaNetX MNXR101382

4. mannitol-1-phosphate 5-dehydrogenase, EC 1.1.1.17
   D-Mannitol 1-phosphate + NAD+ ⇌ D-Fructose 6-phosphate + H+ + NADH  (cytosol)
   Genes: HMPREF0769_RS07580
   MetaNetX MNXR83262

5. Phosphomannomutase, EC 5.4.2.8
   D-Mannose 1-phosphate ⇌ D-Mannose 6-phosphate  (cytosol)
   Genes: HMPREF0769_RS05775
   Rhea 11143; KEGG R01818; MetaNetX MNXR101729

6. Hexokinase (D-Fructose:ATP), EC 2.7.1.1, 2.7.1.4
   ATP + D-Fructose → ADP + D-Fructose 6-phosphate + H+  (cytosol)
   Genes: HMPREF0769_RS08230
   KEGG R00867; MetaNetX MNXR100614

Subsystem: Fructose and mannose metabolism